Glutathione metabolism in Bacteroides stercoris CC31F
Subsystem of AGORA2 Bacteroides stercoris CC31F, a genome-scale metabolic model of Bacteroides stercoris CC31F, version 2.01. It holds 3 reactions and 6 genes.

- L-cysteinylglycine + H2O => L-cysteine + Glycine in the cytosol. Alanyl Aminopeptidase (Cys-Gly) (EC 3.4.11.1, 3.4.11.2, 3.4.11.23, 3.4.13.-, 3.4.13.18), encoded by (HMPREF1181_RS00420 or HMPREF1181_RS16560) or (HMPREF1181_RS05330 or HMPREF1181_RS09110).
- 2 Reduced glutathione + NADP+ <=> Oxidized glutathione + H+ + NADPH in the cytosol. glutathione disulfide reductase (EC 1.8.1.7), no gene assigned.
- N1,N8-Bis(glutathionyl)spermidine + Hydroperoxide <=> H2O + ROH + Trypanothione disulfide in the cytosol. trypanothione:hydroperoxide oxidoreductase, encoded by WP_005652005.1 or WP_016661006.1.

Genes: HMPREF1181_RS00420, HMPREF1181_RS16560, HMPREF1181_RS05330, HMPREF1181_RS09110, WP_005652005.1, WP_016661006.1